SRR9206184.asm1 (Gibbons-Lab/2021_microbiome_course_data): Selenoamino acid metabolism
Organism: an organism or community that the file does not name
6 reactions and 6 genes.
The model file names no subsystems; reactions are grouped by the subsystem or pathway that their identifiers have in BiGG, VMH, KEGG or MetaCyc, so a group may be only a fragment of its pathway.

reaction | equation | compartment | EC | gene rule | PMID
Se-Adenosylselenohomocysteine hydrolase | H2O + Se-Adenosylselenohomocysteine => Adenosine + Selenohomocysteine | cytosol | 3.3.1.1 | k141_132_38 | -
Se-Adenosylselenohomocysteine hydrolase | H2O + Se-Adenosylselenohomocysteine <=> Adenosine + Selenohomocysteine | cytosol | 3.3.1.1 | k141_132_38 | -
Selenate adenylyltransferase | ATP + H+ + Selenate => Adenylylselenate + Diphosphate | cytosol | 2.7.7.4 | k141_6_15 or (k141_6_16 and k141_6_17) | -
Adenylyl-selenate kinase | Adenylylselenate + ATP => 3'-Phosphoadenylylselenate + ADP + H+ | cytosol | 2.7.1.25 | k141_6_15 or (k141_6_16 and k141_6_17) | -
O3-Acetyl-L-serine acetate-lyase (adding hydrogen sulfide), cytosol | O-Acetyl-L-serine + Selenide => Acetate + Selenocysteine | cytosol | 2.5.1.47 | k141_25_7 | -
Selenocysteine lyase (nadph) | NADPH + Selenocysteine => L-Alanine + NADP+ + Selenide | cytosol | - | k141_140_9 | -

Genes: k141_25_7, k141_6_15, k141_6_16, k141_6_17, k141_132_38, k141_140_9